# De Novo Triacylglycerol Biosynthesis TG(20:1(11Z)/20:2(11Z,14Z)/20:2(11Z,14Z)) (SMP0091625, PW092646)

Organism: Rattus norvegicus
Category: Metabolic

## Summary
A triglyceride (TG, triacylglycerol, TAG, or triacylglyceride) is an ester derived from glycerol and three fatty acids. Triglycerides are the main constituents of body fat in humans and other animals, as well as vegetable fat. They are also present in the blood to enable the bidirectional transference of adipose fat and blood glucose from the liver, and are a major component of human skin oils (Wikipedia). De novo biosynthesis of triglycerides is also known as the phosphatidic acid pathway, and it is mainly associated with the liver and adipose tissue. All membrane-localized enzymes are coloured dark green in the image. First, dihydroxyacetone phosphate (or glycerone phosphate) from glycolysis is used by the cytosolic enzyme glycerol-3-phosphate dehydrogenase [NAD(+)] to synthesize sn-glycerol 3-phosphate. Second, the mitochondrial outer membrane enzyme glycerol-3-phosphate acyltransferase esterifies an acyl-group to the sn-1 position of sn-glycerol 3-phosphate to form 1-acyl-sn-glycerol 3-phosphate (lysophosphatidic acid or LPA). The next three steps are localized to the endoplasmic reticulum membrane. The enzyme 1-acyl-sn-glycerol-3-phosphate acyltransferase converts LPA into phosphatidic acid (1,2-diacyl-sn-glycerol 3-phosphate) by esterifying an acyl-group to the sn-2 position of the glycerol backbone. Next, magnesium-dependent phosphatidate phosphatase catalyzes the conversion of phosphatidic acid into diacylglycerol. Last, the enzyme diacylglycerol O-acyltransferase synthesizes triacylglycerol from diacylglycerol and a fatty acyl-CoA.

## Reactions and transport
1. NADH + Dihydroxyacetone phosphate + Hydrogen Ion => NAD + Glycerol 3-phosphate; catalyst: Glycerol-3-phosphate dehydrogenase [NAD(+)], cytoplasmic (Gpd1l)
2. Gondoyl-CoA + Glycerol 3-phosphate => Coenzyme A + LPA(20:1(11Z)/0:0); catalyst: Glycerol-3-phosphate acyltransferase 2, mitochondrial (Gpat2)
3. Transport: LPA(20:1(11Z)/0:0) [Mitochondrial Outer Membrane] => LPA(20:1(11Z)/0:0) [Endoplasmic Reticulum Membrane]
4. LPA(20:1(11Z)/0:0) + Eicosadienoyl-CoA => Coenzyme A + PA(20:1(11Z)/20:2(11Z,14Z)); catalyst: 1-acylglycerol-3-phosphate O-acyltransferase 1
5. Water + PA(20:1(11Z)/20:2(11Z,14Z)) => DG(20:1(11Z)/20:2(11Z,14Z)/0:0) + Phosphate; catalyst: Lipin 2
6. DG(20:1(11Z)/20:2(11Z,14Z)/0:0) + Eicosadienoyl-CoA => Coenzyme A + TG(20:1(11Z)/20:2(11Z,14Z)/20:2(11Z,14Z)); catalyst: Diacylglycerol O-acyltransferase (Dgat1)

## Linked pathways
Glycolysis via Dihydroxyacetone phosphate

## Proteins
Glycerol-3-phosphate dehydrogenase [NAD(+)] (Gpd1l, D3ZAP9); Glycerol-3-phosphate acyltransferase 2, mitochondrial (Gpat2, D3ZI76); 1-acylglycerol-3-phosphate O-acyltransferase 1; Lipin 2; Diacylglycerol O-acyltransferase 1 (Dgat1, Q9ERM3)

## Metabolites
Coenzyme A; DG(20:1(11Z)/20:2(11Z,14Z)/0:0); Dihydroxyacetone phosphate; Eicosadienoyl-CoA; Glycerol 3-phosphate; Gondoyl-CoA; Hydrogen Ion; LPA(20:1(11Z)/0:0); NAD; NADH; PA(20:1(11Z)/20:2(11Z,14Z)); Phosphate; TG(20:1(11Z)/20:2(11Z,14Z)/20:2(11Z,14Z)); Water